One subsystem of EMBL GEMs Clostridium bolteae 90A9, a genome-scale metabolic model of Clostridium bolteae 90A9: 89 reactions and 66 genes.
The model file names no subsystems; reactions are grouped by the subsystem or pathway that their identifiers have in BiGG, VMH, KEGG or MetaCyc, so a group may be only a fragment of its pathway.

1. Adenylate kinase, EC 2.7.4.3
   AMP + ATP ⇌ 2 ADP  (cytosol)
   Genes: HMPREF1085_RS16840

2. Adentylate kinase (GTP), EC 2.7.4.4
   AMP + GTP ⇌ ADP + GDP  (cytosol)
   Genes: HMPREF1085_RS16840

3. Adenylate cyclase, EC 4.6.1.1
   ATP → CAMP + Diphosphate  (cytosol)
   Genes: HMPREF1085_RS06710

4. 3',5'-cyclic-nucleotide phosphodiesterase, EC 3.1.4.53
   CAMP + H2O → AMP + H+  (cytosol)
   Genes: HMPREF1085_RS05465 or HMPREF1085_RS05550

5. Ap4A synthetase, EC 2.7.7
   2 ATP + H+ → P1,P4-Bis(5'-adenosyl) tetraphosphate + Diphosphate  (cytosol)
   Genes: lysS

6. Ap4A hydrolase, EC 3.6.1.41
   P1,P4-Bis(5'-adenosyl) tetraphosphate + H2O → 2 ADP + 2 H+  (cytosol)

7. ATP amine hydrolysis (spontaneous), EC 3.5.4.18
   ATP + H+ + H2O → ITP + Ammonium  (cytosol)
   Genes: none (spontaneous)

8. Adentylate kinase (ITP)
   AMP + ITP ⇌ ADP + IDP  (cytosol)
   Genes: HMPREF1085_RS16840

9. Nucleoside-triphosphatase (ITP), EC 3.6.1.5
   H2O + ITP → H+ + IDP + Phosphate  (cytosol)
   Genes: rsgA

10. Nucleoside triphosphate pyrophosphorylase (itp), EC 3.6.1.8
   H2O + ITP → H+ + IMP + Diphosphate  (cytosol)
   Genes: HMPREF1085_RS21730 or rdgB

11. 5'-nucleotidase (IMP), EC 3.1.3.5
   H2O + IMP → Inosine + Phosphate  (cytosol)
   Genes: HMPREF1085_RS20630

12. Inosine hydrolase, EC 3.2.2.8
   H2O + Inosine → Hypoxanthine + D-Ribose  (cytosol)
   Genes: HMPREF1085_RS17970

13. Hypoxanthine dehydrogenase, EC 1.17.1.4
   H2O + Hypoxanthine + NAD+ → H+ + NADH + Xanthine  (cytosol)
   Genes: HMPREF1085_RS10995 or HMPREF1085_RS10915 or (xdhC and xdhB and xdhA) or (xdhC and xdhA and xdhB)

14. Purine-nucleoside phosphorylase (Xanthosine), EC 2.4.2.1
   Phosphate + Xanthosine ⇌ Alpha-D-Ribose 1-phosphate + Xanthine  (cytosol)
   Genes: HMPREF1085_RS09860 or HMPREF1085_RS19125

15. Purine-nucleoside phosphorylase (Adenosine), EC 2.4.2.1
   Adenosine + Phosphate ⇌ Adenine + Alpha-D-Ribose 1-phosphate  (cytosol)
   Genes: deoD or HMPREF1085_RS09860 or HMPREF1085_RS19125

16. Adenine deaminase, EC 3.5.4.2
   Adenine + H+ + H2O → Hypoxanthine + Ammonium  (cytosol)
   Genes: HMPREF1085_RS04405 or HMPREF1085_RS10490 or ade or ade or add

17. Hypoxanthine phosphoribosyltransferase (Hypoxanthine), EC 2.4.2.8
   Hypoxanthine + 5-Phospho-alpha-D-ribose 1-diphosphate → IMP + Diphosphate  (cytosol)
   Genes: hpt

18. Purine-nucleoside phosphorylase (Inosine), EC 2.4.2.15
   Inosine + Phosphate ⇌ Hypoxanthine + Alpha-D-Ribose 1-phosphate  (cytosol)
   Genes: HMPREF1085_RS09860 or HMPREF1085_RS19125

19. Purine-nucleoside phosphorylase (Deoxyinosine), EC 2.4.2.4
   Deoxyinosine + Phosphate ⇌ 2-Deoxy-D-ribose 1-phosphate + Hypoxanthine  (cytosol)
   Genes: HMPREF1085_RS09860 or HMPREF1085_RS19125

20. Deoxyuridine phosphorylase, EC 2.4.2.4
   Deoxyuridine + Phosphate ⇌ 2-Deoxy-D-ribose 1-phosphate + Uracil  (cytosol)
   Genes: deoD or HMPREF1085_RS08475 or HMPREF1085_RS09860 or HMPREF1085_RS19125

21. Purine-nucleoside phosphorylase (Deoxyadenosine), EC 2.4.2.1
   Deoxyadenosine + Phosphate ⇌ 2-Deoxy-D-ribose 1-phosphate + Adenine  (cytosol)
   Genes: deoD or HMPREF1085_RS09860 or HMPREF1085_RS19125

22. Purine-nucleoside phosphorylase (Deoxyguanosine), EC 2.4.2.4
   Deoxyguanosine + Phosphate ⇌ 2-Deoxy-D-ribose 1-phosphate + Guanine  (cytosol)
   Genes: HMPREF1085_RS09860 or HMPREF1085_RS19125

23. Thymidine phosphorylase, EC 2.4.2.4
   Phosphate + Thymidine ⇌ 2-Deoxy-D-ribose 1-phosphate + Thymine  (cytosol)
   Genes: HMPREF1085_RS08475

24. Guanine deaminase, EC 3.5.4.3
   Guanine + H+ + H2O → Ammonium + Xanthine  (cytosol)
   Genes: HMPREF1085_RS24475 or HMPREF1085_RS13050 or HMPREF1085_RS02995 or HMPREF1085_RS12495

25. Xanthine dehydrogenase, EC 1.17.1.4
   H2O + NAD+ + Xanthine → H+ + NADH + Urate  (cytosol)
   Genes: HMPREF1085_RS10995 or HMPREF1085_RS10915 or (xdhC and xdhB and xdhA) or (xdhC and xdhA and xdhB)

26. Xanthine phosphoribosyltransferase, EC 2.4.2.8
   5-Phospho-alpha-D-ribose 1-diphosphate + Xanthine → Diphosphate + Xanthosine 5'-phosphate  (cytosol)
   Genes: HMPREF1085_RS17900

27. 5'-nucleotidase (XMP), EC 3.1.3.5
   H2O + Xanthosine 5'-phosphate → Phosphate + Xanthosine  (cytosol)
   Genes: HMPREF1085_RS20630

28. Xanthosine hydrolase, EC 3.2.2.1
   H2O + Xanthosine → D-Ribose + Xanthine  (cytosol)
   Genes: HMPREF1085_RS17970

29. Guanine phosphoribosyltransferase, EC 2.4.2.8
   Guanine + 5-Phospho-alpha-D-ribose 1-diphosphate → GMP + Diphosphate  (cytosol)
   Genes: hpt or HMPREF1085_RS19590

30. Guanylate kinase (GMP:ATP), EC 2.7.4.8
   ATP + GMP ⇌ ADP + GDP  (cytosol)
   Genes: gmk or HMPREF1085_RS05330 or HMPREF1085_RS20985

31. 5'-nucleotidase (GMP), EC 3.1.3.5
   GMP + H2O → Guanosine + Phosphate  (cytosol)
   Genes: HMPREF1085_RS20630

32. Purine-nucleoside phosphorylase (Guanosine), EC 2.4.2.15
   Guanosine + Phosphate ⇌ Guanine + Alpha-D-Ribose 1-phosphate  (cytosol)
   Genes: HMPREF1085_RS09860 or HMPREF1085_RS19125

33. Pyrimidine-nucleoside phosphorylase (uracil), EC 2.4.2.3
   Phosphate + Uridine ⇌ Alpha-D-Ribose 1-phosphate + Uracil  (cytosol)
   Genes: udp or HMPREF1085_RS08475

34. Uracil phosphoribosyltransferase, EC 2.4.2.9
   5-Phospho-alpha-D-ribose 1-diphosphate + Uracil → Diphosphate + UMP  (cytosol)
   Genes: upp

35. 5'-nucleotidase (UMP), EC 3.1.3.5
   H2O + UMP → Phosphate + Uridine  (cytosol)
   Genes: HMPREF1085_RS19310 or HMPREF1085_RS20630

36. Uridine kinase  ATPUridine, EC 2.7.1.48
   ATP + Uridine → ADP + H+ + UMP  (cytosol)
   Genes: HMPREF1085_RS08340

37. UMP kinase, EC 2.7.4.4
   ATP + UMP ⇌ ADP + UDP  (cytosol)
   Genes: pyrH or cmk

38. Uridine kinase (GTP:Uridine), EC 2.7.1.48
   GTP + Uridine → GDP + H+ + UMP  (cytosol)
   Genes: HMPREF1085_RS08340

39. Adenine phosphoribosyltransferase, EC 2.4.2.8
   Adenine + 5-Phospho-alpha-D-ribose 1-diphosphate → AMP + Diphosphate  (cytosol)
   Genes: HMPREF1085_RS19590

40. Cytidylate kinase (CMP), EC 2.7.4.25
   ATP + CMP ⇌ ADP + CDP  (cytosol)
   Genes: cmk

41. Pyruvate kinase(4), EC 2.7.1.40
   CDP + H+ + Phosphoenolpyruvate → CTP + Pyruvate  (cytosol)

42. Nucleoside-triphosphatase (CTP), EC 3.6.1.5
   CTP + H2O → CDP + H+ + Phosphate  (cytosol)
   Genes: rsgA

43. Ribonucleoside-diphosphate reductase (CDP), EC 1.17.4.1
   CDP + Reduced thioredoxin → DCDP + H2O + Oxidized thioredoxin  (cytosol)
   Genes: trxA or (HMPREF1085_RS18525 and HMPREF1085_RS18530)

44. Cytidylate kinase (dCMP), EC 2.7.4.25
   ATP + DCMP ⇌ ADP + DCDP  (cytosol)
   Genes: cmk

45. Nucleoside triphosphate pyrophosphorylase (ctp), EC 3.6.1.8
   CTP + H2O → CMP + H+ + Diphosphate  (cytosol)
   Genes: HMPREF1085_RS21730

46. Ribonucleoside triphosphate reductase  CTP, EC 1.17.4.2
   CTP + Reduced thioredoxin → DCTP + H2O + Oxidized thioredoxin  (cytosol)
   Genes: nrdD or WP_002577459.1 or HMPREF1085_RS28960

47. DCTP deaminase, EC 3.5.4.13
   DCTP + H+ + H2O → DUTP + Ammonium  (cytosol)
   Genes: dcd

48. DUTP diphosphatase, EC 3.6.1.23
   DUTP + H2O → DUMP + H+ + Diphosphate  (cytosol)
   Genes: HMPREF1085_RS21730 or HMPREF1085_RS28945

49. 5'-nucleotidase (dUMP), EC 3.1.3.89
   DUMP + H2O → Deoxyuridine + Phosphate  (cytosol)
   Genes: HMPREF1085_RS19310 or HMPREF1085_RS20630

50. Thymidylate synthase, EC 2.1.1.45
   DUMP + 5,10-Methylenetetrahydrofolate → 7,8-Dihydrofolate + DTMP  (cytosol)
   Genes: WP_002577036.1 or thyA

51. DTMP kinase, EC 2.7.4.9
   ATP + DTMP ⇌ ADP + DTDP  (cytosol)

52. Nucleoside-diphosphate kinase (ATP:dTDP), EC 2.7.4.6
   ATP + DTDP ⇌ ADP + DTTP  (cytosol)

53. Nucleoside triphosphate pyrophosphorylase (dttp), EC 3.6.1.19
   DTTP + H2O → DTMP + H+ + Diphosphate  (cytosol)
   Genes: HMPREF1085_RS21730

54. 5'-nucleotidase (dTMP), EC 3.1.3.89
   DTMP + H2O → Phosphate + Thymidine  (cytosol)
   Genes: HMPREF1085_RS19310 or HMPREF1085_RS20630

55. Uridylate kinase (dUMP), EC 2.7.4.9
   ATP + DUMP ⇌ ADP + DUDP  (cytosol)
   Genes: pyrH or cmk

56. Nucleoside triphosphate pyrophosphorylase (dctp), EC 3.6.1.65
   DCTP + H2O → DCMP + H+ + Diphosphate  (cytosol)
   Genes: HMPREF1085_RS21730

57. 5'-nucleotidase (dCMP), EC 3.1.3.89
   DCMP + H2O → Deoxycytidine + Phosphate  (cytosol)
   Genes: HMPREF1085_RS20630

58. Deoxycytidine deaminase, EC 3.5.4.5
   Deoxycytidine + H+ + H2O → Deoxyuridine + Ammonium  (cytosol)
   Genes: cdd

59. Diguanylate cyclase
   2 GTP → 2 Diphosphate + Cyclic diguanosine monophosphate  (cytosol)
   Genes: HMPREF1085_RS07620 or HMPREF1085_RS02605 or HMPREF1085_RS03695 or HMPREF1085_RS08175 or HMPREF1085_RS08610 or HMPREF1085_RS09380 or HMPREF1085_RS09800 or HMPREF1085_RS14060 or HMPREF1085_RS15290 or HMPREF1085_RS19580 or HMPREF1085_RS19915 or HMPREF1085_RS28825

60. GTP amine hydrolysis (spontaneous)
   GTP + H+ + H2O → Ammonium + XTP  (cytosol)
   Genes: none (spontaneous)

61. Nucleoside triphosphate pyrophosphorylase (xtp), EC 3.6.1.66
   H2O + XTP → H+ + Diphosphate + Xanthosine 5'-phosphate  (cytosol)
   Genes: rdgB

62. Linear diguanylate phosphodiesterase
   H2O + 5-Phosphoguanylyl(3->5)guanosine → 2 GMP + H+  (cytosol)

63. Nicotinate-nucleotide adenylyltransferase, EC 2.7.7.18
   ATP + H+ + Nicotinate D-ribonucleotide ⇌ Deamino-NAD+ + Diphosphate  (cytosol)
   Genes: nadD

64. 5'-nucleotidase (UMP), EC 3.1.3.5
   H2O + UMP → Phosphate + Uridine  (periplasm)
   Genes: HMPREF1085_RS20630

65. 5'-nucleotidase (CMP), EC 3.1.3.91
   CMP + H2O → Cytidine + Phosphate  (cytosol)
   Genes: HMPREF1085_RS20630

66. Cytidine deaminase, EC 3.5.4.5
   Cytidine + H+ + H2O → Ammonium + Uridine  (cytosol)
   Genes: cdd

67. Cytidine kinase (GTP), EC 2.7.1.48
   Cytidine + GTP → CMP + GDP + H+  (cytosol)
   Genes: HMPREF1085_RS08340

68. 5'-nucleotidase (AMP), EC 3.1.3.5
   AMP + H2O → Adenosine + Phosphate  (cytosol)
   Genes: HMPREF1085_RS20630

69. Adenosine deaminase, EC 3.5.4.4
   Adenosine + H+ + H2O → Inosine + Ammonium  (cytosol)
   Genes: add

70. Adenosine kinase, EC 2.7.1.74
   Adenosine + ATP → ADP + AMP + H+  (cytosol)
   Genes: HMPREF1085_RS16840

71. Nucleoside-triphosphatase (GTP), EC 3.6.5.6
   GTP + H2O → GDP + H+ + Phosphate  (cytosol)
   Genes: rsgA

72. Nucleoside triphosphate pyrophosphorylase (gtp), EC 3.6.1.8
   GTP + H2O → GMP + H+ + Diphosphate  (cytosol)
   Genes: HMPREF1085_RS21730

73. Nucleoside triphosphate pyrophosphorylase (atp), EC 3.6.1.8
   ATP + H2O → AMP + H+ + Diphosphate  (cytosol)
   Genes: HMPREF1085_RS21730

74. Nucleoside triphosphate pyrophosphorylase (utp), EC 3.6.1.8
   H2O + UTP → H+ + Diphosphate + UMP  (cytosol)
   Genes: HMPREF1085_RS21730

75. Nucleoside triphosphate tripolyhydrolase
   GTP + H2O → Guanosine + Inorganic triphosphate  (cytosol)
   Genes: HMPREF1085_RS23075

76. Ribonucleoside-diphosphate reductase (ADP), EC 1.17.4.1
   ADP + Reduced thioredoxin → DADP + H2O + Oxidized thioredoxin  (cytosol)
   Genes: trxA or (HMPREF1085_RS18525 and HMPREF1085_RS18530)

77. Deoxyadenylate kinase, EC 2.7.4.3
   ATP + DAMP ⇌ ADP + DADP  (cytosol)
   Genes: HMPREF1085_RS16840 or HMPREF1085_RS22940

78. Ribonucleoside-diphosphate reductase (GDP), EC 1.17.4.1
   GDP + Reduced thioredoxin → DGDP + H2O + Oxidized thioredoxin  (cytosol)
   Genes: trxA or (HMPREF1085_RS18525 and HMPREF1085_RS18530)

79. Deoxyguanylate kinase (dGMP:ATP), EC 2.7.4.8
   ATP + DGMP ⇌ ADP + DGDP  (cytosol)
   Genes: gmk or HMPREF1085_RS05330 or HMPREF1085_RS20985

80. Ribonucleoside-diphosphate reductase (UDP), EC 1.17.4.1
   Reduced thioredoxin + UDP → DUDP + H2O + Oxidized thioredoxin  (cytosol)
   Genes: trxA or (HMPREF1085_RS18525 and HMPREF1085_RS18530)

81. Ribonucleoside triphosphate reductase  ATP, EC 1.17.4.2
   ATP + Reduced thioredoxin → DATP + H2O + Oxidized thioredoxin  (cytosol)
   Genes: nrdD or WP_002577459.1 or HMPREF1085_RS28960

82. Nucleoside triphosphate pyrophosphorylase (datp), EC 3.6.1.19
   DATP + H2O → DAMP + H+ + Diphosphate  (cytosol)
   Genes: HMPREF1085_RS21730

83. 5'-nucleotidase (dAMP), EC 3.1.3.89
   DAMP + H2O → Deoxyadenosine + Phosphate  (cytosol)
   Genes: HMPREF1085_RS20630

84. Deoxyadenosine deaminase, EC 3.5.4.4
   Deoxyadenosine + H+ + H2O → Deoxyinosine + Ammonium  (cytosol)
   Genes: add

85. Ribonucleoside triphosphate reductase  GTP, EC 1.17.4.2
   GTP + Reduced thioredoxin → DGTP + H2O + Oxidized thioredoxin  (cytosol)
   Genes: nrdD or WP_002577459.1 or HMPREF1085_RS28960

86. Nucleoside triphosphate pyrophosphorylase (dgtp), EC 3.6.1.19
   DGTP + H2O → DGMP + H+ + Diphosphate  (cytosol)
   Genes: HMPREF1085_RS21730

87. 5'-nucleotidase (dGMP), EC 3.1.3.89
   DGMP + H2O → Deoxyguanosine + Phosphate  (cytosol)
   Genes: HMPREF1085_RS20630

88. Nucleoside triphosphate tripolyhydrolase, EC 3.1.5.1
   DGTP + H2O → Deoxyguanosine + Inorganic triphosphate  (cytosol)
   Genes: HMPREF1085_RS08365 or HMPREF1085_RS23075

89. Ribonucleoside triphosphate reductase  UTP, EC 1.17.4.2
   Reduced thioredoxin + UTP → DUTP + H2O + Oxidized thioredoxin  (cytosol)
   Genes: nrdD or WP_002577459.1 or HMPREF1085_RS28960

Subsystem: Nucleotide Salvage Pathway